Pathway: Polyketide sugar unit biosynthesis - Rhodococcus sp. ZPP
KEGG pathway rhzp00523
Organism: Rhodococcus sp. ZPP (Prokaryotes > Bacteria > Actinomycetota > Rhodococcus)
Projected from a reference pathway through KEGG orthologs, so not all of it need apply to this organism.
Only part of this genome's gene assignments is listed here.
Class: Metabolism > Metabolism of terpenoids and polyketides

dTDP-L-Rha biosynthesis, Glc-1P => dTDP-L-Rha (module M00793, complete in this genome)
1) D-Glucose 1-phosphate => dTDP-glucose. Reaction R02328.
2) dTDP-glucose => dTDP-4-oxo-6-deoxy-D-glucose. dTDP-glucose <=> dTDP-4-oxo-6-deoxy-D-glucose + H2O (R06513, EC 4.2.1.46). Catalysed by dTDP-glucose 4,6-dehydratase: rfbB (HYG77_22540).
3) dTDP-4-oxo-6-deoxy-D-glucose => dTDP-4-dehydro-beta-L-rhamnose. Reaction R06514.
4) dTDP-4-dehydro-beta-L-rhamnose => dTDP-L-rhamnose. dTDP-L-rhamnose + NADP+ <=> dTDP-4-dehydro-beta-L-rhamnose + NADPH + H+ (R02777, EC 1.1.1.133). Catalysed by dTDP-4-dehydrorhamnose reductase: rfbD (HYG77_27870).

Modules complete in this genome
  dTDP-L-Rha biosynthesis, Glc-1P => dTDP-L-Rha (M00793)
